Fatty acid elongation in Levilactobacillus senmaizukei DSM 21775 = NBRC 103853
Subsystem of Lactobacillus senmaizukei DSM 21775 = NBRC 103853 (Tjmoutinho/Lactobacillus), a genome-scale metabolic model of Levilactobacillus senmaizukei DSM 21775 = NBRC 103853. It holds 13 reactions and 2 genes.
The model file names no subsystems; reactions are grouped by the subsystem or pathway that their identifiers have in BiGG, VMH, KEGG or MetaCyc, so a group may be only a fragment of its pathway.

1. (S)-3-Hydroxyhexadecanoyl-CoA:NAD+ oxidoreductase, EC 1.1.1.211, 1.1.1.35
   NAD + (S)-3-Hydroxyhexadecanoyl-CoA <-> NADH + H+ + 3-Oxopalmitoyl-CoA  (cytosol)
   Genes: 1423803_._3_._peg_._53 or 1423803_._3_._peg_._53

2. myristoyl-CoA:acetylCoA C-myristoyltransferase, EC 2.3.1.155, 2.3.1.16
   Acetyl-CoA + Myristoyl-CoA <-> CoA + 3-Oxopalmitoyl-CoA  (cytosol)
   Genes: 1423803_._3_._peg_._1778

3. Hexanoyl-CoA:acetyl-CoA C-acyltransferase, EC 2.3.1.16
   Acetyl-CoA + Hexanoyl-CoA <-> CoA + 3-Oxooctanoyl-CoA  (cytosol)
   Genes: 1423803_._3_._peg_._1778

4. (S)-Hydroxyoctanoyl-CoA:NAD+ oxidoreductase, EC 1.1.1.211, 1.1.1.35
   NAD + (S)-Hydroxyoctanoyl-CoA <-> NADH + H+ + 3-Oxooctanoyl-CoA  (cytosol)
   Genes: 1423803_._3_._peg_._53 or 1423803_._3_._peg_._53

5. (S)-3-Hydroxytetradecanoyl-CoA:NAD+ oxidoreductase, EC 1.1.1.211, 1.1.1.35
   NAD + (S)-3-Hydroxytetradecanoyl-CoA <-> NADH + H+ + 3-Oxotetradecanoyl-CoA  (cytosol)
   Genes: 1423803_._3_._peg_._53 or 1423803_._3_._peg_._53

6. Lauroyl-CoA:acetyl-CoA C-acyltransferase, EC 2.3.1.16
   Acetyl-CoA + Lauroyl-CoA <-> CoA + 3-Oxotetradecanoyl-CoA  (cytosol)
   Genes: 1423803_._3_._peg_._1778

7. (S)-Hydroxydecanoyl-CoA:NAD+ oxidoreductase, EC 1.1.1.211, 1.1.1.35
   NAD + (S)-Hydroxydecanoyl-CoA <-> NADH + H+ + 3-Oxodecanoyl-CoA  (cytosol)
   Genes: 1423803_._3_._peg_._53 or 1423803_._3_._peg_._53

8. Octanoyl-CoA:acetyl-CoA C-acyltransferase, EC 2.3.1.16
   Acetyl-CoA + Octanoyl-CoA <-> CoA + 3-Oxodecanoyl-CoA  (cytosol)
   Genes: 1423803_._3_._peg_._1778

9. Decanoyl-CoA:acetyl-CoA C-acyltransferase, EC 2.3.1.16
   Acetyl-CoA + Decanoyl-CoA <-> CoA + 3-Oxododecanoyl-CoA  (cytosol)
   Genes: 1423803_._3_._peg_._1778

10. (S)-3-Hydroxydodecanoyl-CoA:NAD+ oxidoreductase, EC 1.1.1.211, 1.1.1.35
   NAD + (S)-3-Hydroxydodecanoyl-CoA <-> NADH + H+ + 3-Oxododecanoyl-CoA  (cytosol)
   Genes: 1423803_._3_._peg_._53 or 1423803_._3_._peg_._53

11. (3S)-3-Hydroxyacyl-CoA:NAD+ oxidoreductase, EC 1.1.1.-, 1.1.1.211, 1.1.1.35
   NAD + (S)-3-Hydroxyacyl-CoA <-> NADH + H+ + 3-Oxoacyl-CoA  (cytosol)
   Genes: 1423803_._3_._peg_._53

12. (S)-Hydroxyhexanoyl-CoA:NAD+ oxidoreductase, EC 1.1.1.211, 1.1.1.35
   NAD + (S)-Hydroxyhexanoyl-CoA <-> NADH + H+ + 3-Oxohexanoyl-CoA  (cytosol)
   Genes: 1423803_._3_._peg_._53 or 1423803_._3_._peg_._53

13. butanoyl-CoA:acetyl-CoA C-butanoyltransferase, EC 2.3.1.16, 2.3.1.9
   Acetyl-CoA + Butyryl-CoA <-> CoA + 3-Oxohexanoyl-CoA  (cytosol)
   Genes: 1423803_._3_._peg_._1778 or 1423803_._3_._peg_._1778

Genes: 1423803_._3_._peg_._53, 1423803_._3_._peg_._1778